Pentose and glucuronate interconversions in Gardnerella vaginalis
Subsystem of 2702.343 (emmamglass/bacterialvaginosis_interactions), a genome-scale metabolic model of Gardnerella vaginalis. It holds 8 reactions and 8 genes.
The model file names no subsystems; reactions are grouped by the subsystem or pathway that their identifiers have in BiGG, VMH, KEGG or MetaCyc, so a group may be only a fragment of its pathway.
Identifiers like gvg:HMPREF0421_20374 are KEGG genes, often of other species, which seem to stand in for this genome's matching genes.

- alpha-L-Arabinose ⇌ L-Ribulose in the cytosol. L-Arabinose aldose-ketose-isomerase (EC 5.3.1.4), encoded by gvg:HMPREF0421_20374.
- ATP + L-Ribulose ⇌ L-ribulose-5-phosphate + ADP + H+ in the cytosol. ATP:L-ribulose 5-phosphotransferase (EC 2.7.1.16), encoded by lpl:lp_3556.
- L-ribulose-5-phosphate ⇌ D-Xylulose5-phosphate in the cytosol. L-ribulose-5-phosphate 4-epimerase (EC 5.1.3.4), encoded by gvh:HMPREF9231_1182.
- ATP + D-Lyxulose ⇌ ADP + H+ + D-Xylulose5-phosphate in the cytosol. Xylulokinase (EC 2.7.1.17), encoded by bgx:ESN35_08215.
- 2-Dehydro-3-deoxy-D-xylonate ⇌ Pyruvate + Glycolaldehyde in the cytosol. 2-Dehydro-3-Deoxy-D-Pentonate Glycolaldehyde-Lyase (Pyruvate-Forming) (EC 4.1.2.28), encoded by est:DN752_12410 or gvg:HMPREF0421_20691.
- UTP + Glucose-1-phosphate ⇌ PPi + UDP-glucose in the cytosol. GALU (EC 2.7.7.9), encoded by gvh:HMPREF9231_0746.
- alpha-D-Ribulose + ATP ⇌ D-Ribulose5-phosphate + ADP + H+ in the cytosol. ATP:D-ribulose 5-phosphotransferase (EC 2.7.1.16), encoded by lpl:lp_3556.
- alpha-D-Xylose ⇌ D-Lyxulose in the cytosol. D-xylose aldose-ketose-isomerase (EC 5.3.1.5), encoded by bad:BAD_0422.